Generated by homology with MetaCyc database (JunGeng/Microbiota-D3): genome-scale metabolic model of Streptococcus sp. C150
File Streptococcus_sp._C150_Metacyc.xml in the GitHub repository JunGeng/Microbiota-D3.
This file was generated using the exportModel function in RAVEN Toolbox 2.0 and OutputSBML in libSBML

The model has 629 reactions, 832 metabolites and 540 genes. Metabolites by compartment: system 832.

Subsystems (reactions, genes):
- Reactions with no subsystem: 223, 234
- tRNA charging: 20, 21
- heterolactic fermentation: 13, 15
- Bifidobacterium shunt: 11, 13
- glycolysis III (from glucose): 10, 11
- mixed acid fermentation: 10, 9
- glycolysis I (from glucose 6-phosphate): 9, 10
- type I lipoteichoic acid biosynthesis (S. aureus): 9, 9
- L-histidine biosynthesis: 8, 7
- gluconeogenesis III: 8, 9
- glycolysis II (from fructose 6-phosphate): 8, 9
- UDP-N-acetylmuramoyl-pentapeptide biosynthesis II (lysine-containing): 8, 9
- formaldehyde assimilation III (dihydroxyacetone cycle): 8, 8
- glycolysis IV (plant cytosol): 8, 9
- gluconeogenesis II (Methanobacterium thermoautotrophicum): 8, 8
- palmitate biosynthesis II (bacteria and plants): 8, 2
- Calvin-Benson-Bassham cycle: 7, 6
- L-arginine biosynthesis II (acetyl cycle): 7, 8
- oleate biosynthesis IV (anaerobic): 7, 3
- palmitate biosynthesis I (animals and fungi): 7, 1
- superpathway of glucose and xylose degradation: 6, 8
- purine ribonucleosides degradation: 6, 4
- L-tryptophan biosynthesis: 6, 7
- purine nucleobases degradation II (anaerobic): 6, 5
- UDP-N-acetylmuramoyl-pentapeptide biosynthesis I (meso-diaminopimelate containing): 6, 7
- partial TCA cycle (obligate autotrophs): 6, 6
- gluconeogenesis I: 6, 7
- formaldehyde assimilation II (assimilatory RuMP Cycle): 6, 5
- superpathway of pyrimidine deoxyribonucleotides de novo biosynthesis (E. coli): 6, 3
- UMP biosynthesis II: 6, 7
- UMP biosynthesis III: 6, 8
- L-arginine biosynthesis III (via N-acetyl-L-citrulline): 6, 7
- type IV lipoteichoic acid biosynthesis (S. pneumoniae): 6, 9
- anhydromuropeptides recycling I: 6, 6
- Rubisco shunt: 6, 5
- UDP-N-acetyl-D-glucosamine biosynthesis I: 5, 4
- isoprene biosynthesis II (engineered): 5, 5
- mevalonate pathway I: 5, 5
- inosine-5'-phosphate biosynthesis I: 5, 4
- inosine-5'-phosphate biosynthesis II: 5, 4
- folate transformations I: 5, 4
- folate transformations II: 5, 4
- formaldehyde assimilation I (serine pathway): 5, 5
- Entner-Doudoroff pathway I: 5, 6
- CDP-diacylglycerol biosynthesis III: 5, 5
- poly(ribitol phosphate) wall teichoic acid biosynthesis I (B. subtilis): 5, 5
- glycerol degradation to butanol: 5, 6
- 3-hydroxypropanoate/4-hydroxybutanate cycle: 5, 7
- glycolysis V (Pyrococcus): 5, 5
- UMP biosynthesis I: 5, 6
- L-lysine biosynthesis I: 5, 5
- L-lysine biosynthesis II: 5, 5
- L-lysine biosynthesis III: 5, 5
- L-lysine biosynthesis VI: 5, 5
- ethylene biosynthesis V (engineered): 5, 4
- superpathway of fermentation (Chlamydomonas reinhardtii): 5, 5
- thiamine salvage IV (yeast): 5, 4
- UDP-N-acetyl-D-glucosamine biosynthesis II: 4, 4
- mevalonate pathway II (archaea): 4, 4
- mevalonate pathway III (archaea): 4, 4
- adenine and adenosine salvage III: 4, 4
- inosine-5'-phosphate biosynthesis III: 4, 4
- guanosine ribonucleotides de novo biosynthesis: 4, 4
- L-methionine biosynthesis I: 4, 4
- purine deoxyribonucleosides salvage: 4, 3
- 5-aminoimidazole ribonucleotide biosynthesis I: 4, 4
- N10-formyl-tetrahydrofolate biosynthesis: 4, 3
- ppGpp biosynthesis: 4, 2
- UDP-N-acetyl-D-galactosamine biosynthesis II: 4, 4
- 1,3-propanediol biosynthesis (engineered): 4, 4
- sucrose biosynthesis II: 4, 4
- stachyose degradation: 4, 4
- sucrose degradation II (sucrose synthase): 4, 4
- poly(glycerol phosphate) wall teichoic acid biosynthesis: 4, 4
- poly(ribitol phosphate) wall teichoic acid biosynthesis II (S. aureus): 4, 4
- sucrose biosynthesis I (from photosynthesis): 4, 5
- C4 photosynthetic carbon assimilation cycle, NAD-ME type: 4, 5
- C4 photosynthetic carbon assimilation cycle, PEPCK type: 4, 5
- nucleoside and nucleotide degradation (archaea): 4, 4
- D-galactose degradation I (Leloir pathway): 4, 4
- D-galactose degradation V (Leloir pathway): 4, 4
- L-isoleucine biosynthesis I (from threonine): 4, 6
- reductive acetyl coenzyme A pathway I (homoacetogenic bacteria): 4, 3
- pyrimidine deoxyribonucleotides de novo biosynthesis I: 4, 2
- pyrimidine deoxyribonucleotides de novo biosynthesis III: 4, 2
- pyrimidine deoxyribonucleotide phosphorylation: 4, 3
- L-isoleucine biosynthesis II: 4, 5
- purine deoxyribonucleosides degradation I: 4, 3
- UDP-N-acetylmuramoyl-pentapeptide biosynthesis III (meso-diaminopimelate containing): 4, 5
- L-glutamine biosynthesis III: 4, 3
- chorismate biosynthesis from 3-dehydroquinate: 4, 4
- bile acids degradation: 4, 1
- L-arginine biosynthesis I (via L-ornithine): 4, 5
- L-arginine biosynthesis IV (archaebacteria): 4, 5
- acetylene degradation: 4, 4
- ethanolamine utilization: 4, 4
- anaerobic energy metabolism (invertebrates, cytosol): 4, 5
- peptidoglycan biosynthesis II (staphylococci): 4, 10
- pentose phosphate pathway (non-oxidative branch): 4, 3
- 1-butanol autotrophic biosynthesis (engineered): 4, 4
- thiamine formation from pyrithiamine and oxythiamine (yeast): 4, 3
- all-trans-farnesol biosynthesis: 3, 2
- bisabolene biosynthesis (engineered): 3, 2
- trans, trans-farnesyl diphosphate biosynthesis: 3, 2
- adenosine nucleotides degradation II: 3, 4
- inosine 5'-phosphate degradation: 3, 3
- S-adenosyl-L-methionine cycle I: 3, 3
- preQ0 biosynthesis: 3, 3
- 5-aminoimidazole ribonucleotide biosynthesis II: 3, 3
- superpathway of 5-aminoimidazole ribonucleotide biosynthesis: 3, 3
- CDP-diacylglycerol biosynthesis II: 3, 3
- glucosylglycerol biosynthesis: 3, 3
- L-citrulline biosynthesis: 3, 3
- L-proline biosynthesis I: 3, 3
- L-proline biosynthesis III: 3, 3
- glycogen degradation I: 3, 3
- sucrose degradation III (sucrose invertase): 3, 3
- starch biosynthesis: 3, 3
- Entner-Doudoroff pathway II (non-phosphorylative): 3, 3
- 3-hydroxypropanoate cycle: 3, 4
- glyoxylate assimilation: 3, 4
- L-serine biosynthesis I: 3, 3
- sucrose degradation I (sucrose phosphotransferase): 3, 3
- sucrose degradation IV (sucrose phosphorylase): 3, 3
- formate assimilation into 5,10-methylenetetrahydrofolate: 3, 2
- flavin biosynthesis I (bacteria and plants): 3, 3
- flavin biosynthesis III (fungi): 3, 3
- tRNA-uridine 2-thiolation (bacteria): 3, 4
- pyrimidine deoxyribonucleosides salvage: 3, 2
- pyrimidine deoxyribonucleotides biosynthesis from CTP: 3, 2
- pyrimidine deoxyribonucleotides de novo biosynthesis IV: 3, 2
- L-isoleucine biosynthesis III: 3, 5
- L-valine biosynthesis: 3, 5
- pyruvate fermentation to isobutanol (engineered): 3, 5
- 2'-deoxy-alpha-D-ribose 1-phosphate degradation: 3, 3
- purine deoxyribonucleosides degradation II: 3, 3
- pyrimidine ribonucleosides salvage I: 3, 2
- pyrimidine deoxyribonucleosides degradation: 3, 2
- UTP and CTP de novo biosynthesis: 3, 3
- TCA cycle I (prokaryotic): 3, 2
- TCA cycle II (plants and fungi): 3, 2
- TCA cycle III (animals): 3, 2
- TCA cycle IV (2-oxoglutarate decarboxylase): 3, 2
- TCA cycle V (2-oxoglutarate:ferredoxin oxidoreductase): 3, 2
- TCA cycle VII (acetate-producers): 3, 2
- TCA cycle VIII (helicobacter): 3, 2
- glyoxylate cycle: 3, 2
- methylaspartate cycle: 3, 2
- urea cycle: 3, 3
- adenosine ribonucleotides de novo biosynthesis: 3, 3
- pyruvate fermentation to ethanol I: 3, 3
- L-cysteine biosynthesis VI (from L-methionine): 3, 3
- reductive TCA cycle I: 3, 2
- L-ornithine biosynthesis I: 3, 3
- L-lysine fermentation to acetate and butanoate: 3, 4
- pyruvate fermentation to acetate II: 3, 3
- pyruvate fermentation to acetate IV: 3, 3
- (5Z)-dodecenoate biosynthesis I: 3, 2
- 3-methylbutanol biosynthesis (engineered): 3, 2
- L-leucine biosynthesis: 3, 2
- coenzyme A biosynthesis I (prokaryotic): 3, 2
- fatty acid biosynthesis initiation I: 3, 4
- pentose phosphate pathway (partial): 3, 2
- photosynthetic 3-hydroxybutanoate biosynthesis (engineered): 3, 3
- queuosine biosynthesis: 3, 3
- NAD de novo biosynthesis I (from aspartate): 3, 2
- CMP-legionaminate biosynthesis I: 2, 2
- UDP-N-acetyl-D-galactosamine biosynthesis III: 2, 2
- mono-trans, poly-cis decaprenyl phosphate biosynthesis: 2, 2
- adenosine nucleotides degradation I: 2, 2
- adenine salvage: 2, 2
- ketogenesis: 2, 3
- L-methionine biosynthesis II (plants): 2, 2
- S-adenosyl-L-methionine cycle II: 2, 2
- heme b biosynthesis II (anaerobic): 2, 2
- tetrahydrofolate biosynthesis: 2, 2
- 6-hydroxymethyl-dihydropterin diphosphate biosynthesis I: 2, 2
- 6-hydroxymethyl-dihydropterin diphosphate biosynthesis IV (Plasmodium): 2, 2
- guanine and guanosine salvage: 2, 3
- S-methyl-5-thio-alpha-D-ribose 1-phosphate degradation I: 2, 3
- tRNA-uridine 2-thiolation (yeast mitochondria): 2, 3
- stellatic acid biosynthesis: 2, 1
- folate polyglutamylation: 2, 2
- glycine betaine degradation I: 2, 2
- CDP-diacylglycerol biosynthesis I: 2, 2
- L-Ndelta-acetylornithine biosynthesis: 2, 2
- L-ornithine biosynthesis II: 2, 2
- N-acetylglucosamine degradation I: 2, 2
- chitin derivatives degradation: 2, 2
- GDP-glucose biosynthesis: 2, 2
- glucose and glucose-1-phosphate degradation: 2, 2
- trehalose degradation V: 2, 2
- UDP-alpha-D-glucose biosynthesis I: 2, 2
- glycogen biosynthesis I (from ADP-D-Glucose): 2, 2
- poly(3-O-beta-D-glucopyranosyl-N-acetylgalactosamine 1-phosphate) wall teichoic acid biosynthesis: 2, 2
- tetrahydrofolate salvage from 5,10-methenyltetrahydrofolate: 2, 2
- C4 photosynthetic carbon assimilation cycle, NADP-ME type: 2, 2
- CO2 fixation into oxaloacetate (anaplerotic): 2, 2
- mycolyl-arabinogalactan-peptidoglycan complex biosynthesis: 2, 2
- superpathway of UDP-glucose-derived O-antigen building blocks biosynthesis: 2, 2
- D-galactose detoxification: 2, 2
- glutathione-mediated detoxification I: 2, 2
- flavin biosynthesis II (archaea): 2, 3
- flavin biosynthesis IV (mammalian): 2, 1
- thiazole biosynthesis II (aerobic bacteria): 2, 2
- pyrimidine deoxyribonucleotides de novo biosynthesis II: 2, 2
- dTDP-3-acetamido-3,6-dideoxy-alpha-D-glucose biosynthesis: 2, 2
- dTDP-3-acetamido-alpha-D-fucose biosynthesis: 2, 2
- dTDP-4-O-demethyl-beta-L-noviose biosynthesis: 2, 2
- dTDP-6-deoxy-alpha-D-allose biosynthesis: 2, 2
- dTDP-D-beta-fucofuranose biosynthesis: 2, 2
- dTDP-D-desosamine biosynthesis: 2, 2
- dTDP-D-forosamine biosynthesis: 2, 2
- dTDP-D-olivose, dTDP-D-oliose and dTDP-D-mycarose biosynthesis: 2, 2
- dTDP-D-ravidosamine and dTDP-4-acetyl-D-ravidosamine biosynthesis: 2, 2
- dTDP-L-daunosamine biosynthesis: 2, 2
- dTDP-L-megosamine biosynthesis: 2, 2
- dTDP-L-mycarose biosynthesis: 2, 2
- dTDP-L-olivose biosynthesis: 2, 2
- dTDP-L-rhamnose biosynthesis: 2, 2
- dTDP-N-acetylthomosamine biosynthesis: 2, 2
- dTDP-N-acetylviosamine biosynthesis: 2, 2
- dTDP-alpha-D-mycaminose biosynthesis: 2, 2
- dTDP-beta-L-4-epi-vancosamine biosynthesis: 2, 2
- dTDP-beta-L-digitoxose biosynthesis: 2, 2
- L-isoleucine biosynthesis IV: 2, 4
- guanosine deoxyribonucleotides de novo biosynthesis II: 2, 2
- 3-dehydroquinate biosynthesis I: 2, 3
- adenosine deoxyribonucleotides de novo biosynthesis II: 2, 2
- pyrimidine ribonucleosides degradation: 2, 2
- L-phenylalanine biosynthesis I: 2, 1
- salinosporamide A biosynthesis: 2, 2
- CMP phosphorylation: 2, 2
- cardiolipin biosynthesis I: 2, 3
- 3-dehydroquinate biosynthesis II (archaea): 2, 2
- L-homoserine biosynthesis: 2, 2
- L-methionine biosynthesis IV (archaea): 2, 2
- ectoine biosynthesis: 2, 2
- grixazone biosynthesis: 2, 2
- norspermidine biosynthesis: 2, 2
- spermidine biosynthesis II: 2, 2
- L-asparagine degradation III (mammalian): 2, 3
- nitric oxide biosynthesis II (mammals): 2, 2
- ethanol degradation I: 2, 2
- pyruvate fermentation to ethanol III: 2, 2
- adenine and adenosine salvage I: 2, 2
- adenine and adenosine salvage V: 2, 2
- autoinducer AI-2 biosynthesis I: 2, 2
- autoinducer AI-2 biosynthesis II (Vibrio): 2, 2
- L-cysteine biosynthesis I: 2, 2
- reductive TCA cycle II: 2, 1
- pyruvate fermentation to (R)-acetoin II: 2, 4
- pyruvate fermentation to (S)-acetoin: 2, 4
- acetate and ATP formation from acetyl-CoA I: 2, 2
- gallate degradation III (anaerobic): 2, 2
- methanogenesis from acetate: 2, 2
- purine nucleobases degradation I (anaerobic): 2, 2
- lipoate salvage II: 2, 2
- (5Z)-dodecenoate biosynthesis II: 2, 2
- 2-oxoisovalerate decarboxylation to isobutanoyl-CoA: 2, 2
- peptidoglycan biosynthesis IV (Enterococcus faecium): 2, 2
- 8-amino-7-oxononanoate biosynthesis I: 2, 1
- fatty acid elongation -- saturated: 2, 2
- palmitoleate biosynthesis I (from (5Z)-dodec-5-enoate): 2, 1
- pyruvate decarboxylation to acetyl CoA: 2, 2
- gondoate biosynthesis (anaerobic): 2, 2
- octanoyl-[acyl-carrier protein] biosynthesis (mitochondria, yeast): 2, 2
- lipoate salvage I: 2, 1
- Entner-Doudoroff pathway III (semi-phosphorylative): 2, 2
- NAD salvage pathway IV (from nicotinamide riboside): 2, 1
- glutathione-mediated detoxification II: 2, 2
- glutaminyl-tRNAgln biosynthesis via transamidation: 2, 3
- alpha-diglucosyldiacylglycerol biosynthesis: 2, 2
- pyridine nucleotide cycling (plants): 2, 2
- trans-zeatin biosynthesis: 2, 1
- peptidoglycan cross-bridge biosynthesis III (Enterococcus faecalis): 2, 3
- L-homomethionine biosynthesis: 2, 2
- carbon disulfide oxidation I (anaerobic): 2, 2
- fructan biosynthesis: 2, 1
- ethylene biosynthesis III (microbes): 2, 2
- NAD biosynthesis from 2-amino-3-carboxymuconate semialdehyde: 2, 2
- Methanobacterium thermoautotrophicum biosynthetic metabolism: 2, 2
- L-proline biosynthesis II (from arginine): 2, 2
- 4-amino-2-methyl-5-diphosphomethylpyrimidine biosynthesis (yeast): 2, 3
- hydroxymethylpyrimidine salvage: 2, 2
- L-cysteine biosynthesis IX (Trichomonas vaginalis): 2, 2
- thiamine salvage II: 2, 3
- chitin biosynthesis: 2, 2
- coenzyme A biosynthesis II (eukaryotic): 2, 2
- formaldehyde oxidation VII (THF pathway): 2, 1
- pyruvate fermentation to lactate: 1, 2
- methylerythritol phosphate pathway I: 1, 1
- methylerythritol phosphate pathway II: 1, 1
- bacimethrin and bacimethrin pyrophosphate biosynthesis: 1, 1
- [2Fe-2S] iron-sulfur cluster biosynthesis: 1, 1
- ferrichrome A biosynthesis: 1, 1
- L-methionine biosynthesis III: 1, 1
- tetrahydromethanopterin biosynthesis: 1, 1
- 3,8-divinyl-chlorophyllide a biosynthesis II (anaerobic): 1, 1
- 6-hydroxymethyl-dihydropterin diphosphate biosynthesis II (Methanocaldococcus): 1, 1
- 6-hydroxymethyl-dihydropterin diphosphate biosynthesis III (Chlamydia): 1, 1
- 6-hydroxymethyl-dihydropterin diphosphate biosynthesis V (Pyrococcus): 1, 1
- guanine and guanosine salvage II: 1, 1
- drosopterin and aurodrosopterin biosynthesis: 1, 1
- erythro-tetrahydrobiopterin biosynthesis I: 1, 1
- erythro-tetrahydrobiopterin biosynthesis II: 1, 1
- tetrahydromonapterin biosynthesis: 1, 1
- threo-tetrahydrobiopterin biosynthesis: 1, 1
- (3R)-linalool biosynthesis: 1, 1
- (3S)-linalool biosynthesis: 1, 1
- geranyl diphosphate biosynthesis: 1, 1
- ipsdienol biosynthesis: 1, 1
- linalool biosynthesis I: 1, 1
- viridicatumtoxin biosynthesis: 1, 1
- methylglyoxal degradation I: 1, 1
- glycine betaine degradation II (mammalian): 1, 1
- glycine biosynthesis I: 1, 1
- photorespiration: 1, 1
- L-glutamate biosynthesis III: 1, 1
- nitrate reduction V (assimilatory): 1, 1
- nitrate reduction VI (assimilatory): 1, 1
- ergothioneine biosynthesis I (bacteria): 1, 1
- glutathione biosynthesis: 1, 1
- homoglutathione biosynthesis: 1, 1
- glutathione-peroxide redox reactions: 1, 1
- chitin degradation I (archaea): 1, 1
- trehalose degradation I (low osmolarity): 1, 1
- trehalose degradation II (cytosolic): 1, 1
- trehalose degradation IV: 1, 1
- Escherichia coli serotype O86 O-antigen biosynthesis: 1, 1
- Escherichia coli serotype O9a O-antigen biosynthesis: 1, 1
- beta-D-galactosaminyl-(1rarr3)-N-acetyl-alpha-D-galactosamine biosynthesis: 1, 1
- enterobacterial common antigen biosynthesis: 1, 1
- 2-O-alpha-mannosyl-D-glycerate degradation: 1, 1
- D-galactarate degradation I: 1, 1
- D-glucarate degradation I: 1, 1
- glycolate and glyoxylate degradation I: 1, 1
- cyanate degradation: 1, 1
- O-antigen building blocks biosynthesis (E. coli): 1, 1
- UDP-alpha-D-galactofuranose biosynthesis: 1, 1
- guanosine nucleotides degradation III: 1, 2
- D-serine degradation: 1, 1
- L-cysteine degradation II: 1, 1
- L-serine degradation: 1, 1
- L-tryptophan degradation II (via pyruvate): 1, 1
- felinine and 3-methyl-3-sulfanylbutan-1-ol biosynthesis: 1, 1
- L-cysteine biosynthesis III (from L-homocysteine): 1, 1
- L-methionine degradation II: 1, 1
- L-threonine degradation I: 1, 1
- hypoglycin biosynthesis: 1, 1
- D-sorbitol degradation I: 1, 1
- mannitol cycle: 1, 1
- sucrose degradation VII (sucrose 3-dehydrogenase): 1, 1
- methyl phomopsenoate biosynthesis: 1, 1
- putrescine degradation II: 1, 1
- L-alanine biosynthesis III: 1, 2
- molybdenum cofactor biosynthesis: 1, 2
- tRNA-uridine 2-thiolation (cytoplasmic): 1, 2
- tRNA-uridine 2-thiolation (mammalian mitochondria): 1, 2
- tRNA-uridine 2-thiolation (thermophilic bacteria): 1, 2
- thiazole biosynthesis I (facultative anaerobic bacteria): 1, 2
- DIBOA-glucoside biosynthesis: 1, 1
- pyruvate fermentation to acetoin III: 1, 1
- phosphatidate metabolism, as a signaling molecule: 1, 1
- guanosine deoxyribonucleotides de novo biosynthesis I: 1, 1
- adenosine deoxyribonucleotides de novo biosynthesis: 1, 1
- N6-L-threonylcarbamoyladenosine37-modified tRNA biosynthesis: 1, 1
- pyrimidine ribonucleosides salvage II: 1, 1
- UTP and CTP dephosphorylation I: 1, 1
- UTP and CTP dephosphorylation II: 1, 1
- L-phenylalanine biosynthesis II: 1, 1
- L-tyrosine biosynthesis I: 1, 1
- L-tyrosine biosynthesis II: 1, 1
- L-tyrosine biosynthesis III: 1, 1
- bacilysin biosynthesis: 1, 1
- acetoin degradation: 1, 2
- lactose degradation III: 1, 1
- L-asparagine degradation I: 1, 1
- superpathway of L-aspartate and L-asparagine biosynthesis: 1, 1
- L-asparagine biosynthesis II: 1, 1
- 4-hydroxy-2(1H)-quinolone biosynthesis: 1, 3
- acridone alkaloid biosynthesis: 1, 3
- superpathway of dTDP-glucose-derived O-antigen building blocks biosynthesis: 1, 1
- melibiose degradation: 1, 1
- acetaldehyde biosynthesis I: 1, 2
- chitin degradation to ethanol: 1, 2
- ethanol degradation II: 1, 2
- pyruvate fermentation to ethanol II: 1, 2
- L-alanine biosynthesis I: 1, 1
- L-alanine degradation I: 1, 1
- L-alanine degradation IV: 1, 1
- L-alanine biosynthesis II: 1, 1
- L-alanine degradation II (to D-lactate): 1, 1
- L-alanine degradation III: 1, 1
- (aminomethyl)phosphonate degradation: 1, 1
- adenine and adenosine salvage II: 1, 1
- glyphosate degradation III: 1, 1
- L-homocysteine biosynthesis: 1, 1
- (R)- and (S)-3-hydroxybutanoate biosynthesis (engineered): 1, 2
- 2-methylpropene degradation: 1, 2
- L-glutamate degradation V (via hydroxyglutarate): 1, 2
- acetoacetate degradation (to acetyl CoA): 1, 2
- acetyl-CoA fermentation to butanoate II: 1, 2
- crotonate fermentation (to acetate and cyclohexane carboxylate): 1, 2
- ethylmalonyl-CoA pathway: 1, 2
- glutaryl-CoA degradation: 1, 2
- isopropanol biosynthesis (engineered): 1, 2
- ketolysis: 1, 2
- methyl tert-butyl ether degradation: 1, 2
- polyhydroxybutanoate biosynthesis: 1, 2
- pyruvate fermentation to acetone: 1, 2
- pyruvate fermentation to butanoate: 1, 2
- pyruvate fermentation to butanol I: 1, 2
- pyruvate fermentation to butanol II (engineered): 1, 2
- pyruvate fermentation to hexanol (engineered): 1, 2
- pyruvate fermentation to (R)-acetoin I: 1, 3
- glycine degradation (Stickland reaction): 1, 1
- 2-aminoethylphosphonate degradation I: 1, 1
- 2-hydroxypenta-2,4-dienoate degradation: 1, 1
- L-threonine degradation IV: 1, 1
- triethylamine degradation: 1, 1
- nicotine degradation I (pyridine pathway): 1, 1
- lipoprotein posttranslational modification: 1, 1
- triclosan resistance: 1, 1
- uracil degradation III: 1, 1
- fatty acid biosynthesis initiation II: 1, 1
- superpathway of fatty acid biosynthesis initiation (E. coli): 1, 1
- isopropylamine degradation: 1, 1
- NADH repair: 1, 1
- myo-inositol biosynthesis: 1, 1
- L-aspartate biosynthesis: 1, 2
- L-aspartate degradation I: 1, 2
- L-aspartate degradation II: 1, 2
- L-glutamate degradation II: 1, 2
- base-degraded thiamine salvage: 1, 1
- biotin-carboxyl carrier protein assembly: 1, 2
- candicidin biosynthesis: 1, 2
- cis-vaccenate biosynthesis: 1, 1
- fatty acid biosynthesis (plant mitochondria): 1, 1
- mupirocin biosynthesis: 1, 1
- lipoate biosynthesis and incorporation II: 1, 1
- thioredoxin pathway: 1, 1
- gallate biosynthesis: 1, 1
- quinate degradation I: 1, 1
- quinate degradation II: 1, 1
- 2-oxoglutarate decarboxylation to succinyl-CoA: 1, 1
- NAD biosynthesis III (from nicotinamide): 1, 1
- juvenile hormone III biosynthesis I: 1, 1
- glycerol degradation V: 1, 2
- sulfur reduction III: 1, 1
- arsenate detoxification I (glutaredoxin): 1, 1
- tetrapyrrole biosynthesis I (from glutamate): 1, 1
- L-selenocysteine biosynthesis I (bacteria): 1, 1
- L-selenocysteine biosynthesis II (archaea and eukaryotes): 1, 1
- gamma-glutamyl cycle: 1, 1
- glutathione degradation (DUG pathway - yeast): 1, 1
- NAD salvage pathway III (to nicotinamide riboside): 1, 1
- peptidoglycan cross-bridge biosynthesis IV (Weissella viridescens): 1, 1
- cis-zeatin biosynthesis: 1, 1
- indole-3-acetate activation I: 1, 1
- L-valine degradation I: 1, 2
- L-leucine degradation I: 1, 2
- fructose degradation: 1, 1
- anaerobic energy metabolism (invertebrates, mitochondrial): 1, 1
- pyruvate fermentation to acetate V: 1, 1
- superpathway of glycolysis, pyruvate dehydrogenase, TCA, and glyoxylate bypass: 1, 1
- pyruvate to cytochrome bd oxidase electron transfer: 1, 1
- pyruvate to cytochrome bo oxidase electron transfer: 1, 1
- ATP biosynthesis: 1, 3
- meso-butanediol biosynthesis I: 1, 1
- tabtoxinine-beta-lactam biosynthesis: 1, 1
- L-glutamate degradation IV: 1, 1
- crotonyl-CoA/ethylmalonyl-CoA/hydroxybutyryl-CoA cycle (engineered): 1, 1
- methylglyoxal degradation IV: 1, 2
- methylglyoxal degradation V: 1, 2
- carbon disulfide oxidation II (aerobic): 1, 2
- carbon disulfide oxidation III (metazoa): 1, 2
- thiocyanate degradation II: 1, 2
- phosalacine biosynthesis: 1, 1
- phosphinothricin tripeptide biosynthesis: 1, 1
- hentriaconta-3,6,9,12,15,19,22,25,28-nonaene biosynthesis: 1, 1
- jasmonoyl-L-isoleucine inactivation: 1, 1
- L-isoleucine degradation I: 1, 2
- toxoflavin biosynthesis: 1, 2
- 5,6-dimethylbenzimidazole biosynthesis I (aerobic): 1, 1
- roseoflavin biosynthesis: 1, 1
- oleandomycin activation/inactivation: 1, 4
- pyridoxal 5'-phosphate biosynthesis II: 1, 1
- xanthine and xanthosine salvage: 1, 1
- urea degradation II: 1, 3
- pyrimidine nucleobases salvage I: 1, 1
- di-trans,poly-cis-undecaprenyl phosphate biosynthesis: 1, 1
- UDP-alpha-D-galactose biosynthesis: 1, 1
- colanic acid building blocks biosynthesis: 1, 1
- UDP-N-acetyl-alpha-D-mannosaminouronate biosynthesis: 1, 1
- dimethylsulfoniopropanoate biosynthesis III (algae): 1, 1
- 2,5-xylenol and 3,5-xylenol degradation: 1, 1
- nicotine biosynthesis: 1, 1
- superpathway of nicotine biosynthesis: 1, 1
- reductive monocarboxylic acid cycle: 1, 1
- sucrose degradation V (sucrose alpha-glucosidase): 1, 1
- incomplete reductive TCA cycle: 1, 1
- L-arginine degradation VI (arginase 2 pathway): 1, 1
- L-ornithine degradation II (Stickland reaction): 1, 1
- 4-amino-2-methyl-5-diphosphomethylpyrimidine biosynthesis: 1, 2
- PRPP biosynthesis: 1, 2
- heme b biosynthesis I (aerobic): 1, 1
- superpathway of heme b biosynthesis from uroporphyrinogen-III: 1, 1
- L-threonine biosynthesis: 1, 1
- L-threonine degradation V: 1, 1
- procollagen hydroxylation and glycosylation: 1, 1
- thiamine diphosphate biosynthesis IV (eukaryotes): 1, 2
- L-phenylalanine biosynthesis III (cytosolic, plants): 1, 1
- reactive oxygen species degradation: 1, 1
- superoxide radicals degradation: 1, 1
- glycogen biosynthesis III (from alpha-maltose 1-phosphate): 1, 1
- glycogen degradation II: 1, 1
- starch degradation III: 1, 1
- starch degradation V: 1, 1
- streptomycin biosynthesis: 1, 1
- L-arginine degradation II (AST pathway): 1, 1
- cardiolipin biosynthesis II: 1, 1
- cardiolipin biosynthesis III: 1, 1
- phosphatidylglycerol biosynthesis I (plastidic): 1, 1
- phosphatidylglycerol biosynthesis II (non-plastidic): 1, 1
- sulfoacetaldehyde degradation I: 1, 1
- sulfolactate degradation II: 1, 1
- 1,5-anhydrofructose degradation: 1, 1
- D-sorbitol biosynthesis I: 1, 1
- GDP-mannose biosynthesis: 1, 1
- formaldehyde oxidation I: 1, 1
- sucrose biosynthesis III: 1, 1
- phosphopantothenate biosynthesis I: 1, 1
- phosphopantothenate biosynthesis II: 1, 1
- superpathway of coenzyme A biosynthesis III (mammals): 1, 1
- 4-aminobenzoate biosynthesis: 1, 1
- D-cycloserine biosynthesis: 1, 1
- L-cysteine biosynthesis VII (from S-sulfo-L-cysteine): 1, 1
- seleno-amino acid biosynthesis (plants): 1, 1
- L-citrulline degradation: 1, 1
- homocysteine and cysteine interconversion: 1, 1
- 2'-deoxymugineic acid phytosiderophore biosynthesis: 1, 1
- L-methionine degradation I (to L-homocysteine): 1, 1
- S-adenosyl-L-methionine biosynthesis: 1, 1
- ethylene biosynthesis I (plants): 1, 1
- aliphatic glucosinolate biosynthesis, side chain elongation cycle: 1, 1
- NAD salvage pathway I (PNC VI cycle): 1, 1
- NAD salvage pathway II (PNC IV cycle): 1, 1
- NAD salvage pathway V (PNC V cycle): 1, 1
- galactolipid biosynthesis II: 1, 1
- L-methionine salvage from L-homocysteine: 1, 1
- S-methyl-L-methionine cycle: 1, 1
- S-methyl-5'-thioadenosine degradation I: 1, 1
- S-methyl-5'-thioadenosine degradation IV: 1, 1
- L-histidine degradation III: 1, 1